bin32.mdl (vicru93/Community-scale-metabolic-modelling-in-AD): D-Glutamine and D-glutamate metabolism
Organism: an organism or community that the file does not name
3 reactions and 6 genes.
The model file names no subsystems; reactions are grouped by the subsystem or pathway that their identifiers have in BiGG, VMH, KEGG or MetaCyc, so a group may be only a fragment of its pathway.

1. UDP-N-acetylmuramate:L-alanine ligase (ADP-forming), EC 6.3.2.8
   ATP + L-Alanine + UDP-MurNAc => ADP + Phosphate + H+ + UDP-N-acetylmuramoyl-L-alanine  (cytosol)
   Genes: bin32.fa_assembly.RAST.CDS.2106 and bin32.fa_assembly.RAST.CDS.2106_mRNA

2. UDP-N-acetylmuramoyl-L-alanine:D-glutamate ligase(ADP-forming), EC 6.3.2.9
   ATP + D-Glutamate + UDP-N-acetylmuramoyl-L-alanine => ADP + Phosphate + H+ + UDP-N-acetylmuramoyl-L-alanyl-D-glutamate  (cytosol)
   Genes: bin32.fa_assembly.RAST.CDS.371_mRNA and bin32.fa_assembly.RAST.CDS.371

3. glutamate racemase, EC 5.1.1.3
   L-Glutamate <=> D-Glutamate  (cytosol)
   Genes: bin32.fa_assembly.RAST.CDS.633 and bin32.fa_assembly.RAST.CDS.633_mRNA

Genes: bin32.fa_assembly.RAST.CDS.2106, bin32.fa_assembly.RAST.CDS.2106_mRNA, bin32.fa_assembly.RAST.CDS.371_mRNA, bin32.fa_assembly.RAST.CDS.371, bin32.fa_assembly.RAST.CDS.633, bin32.fa_assembly.RAST.CDS.633_mRNA